A KEGG organism pathway
Organism: Chlamydia trachomatis L2/434/Bu(f) (Prokaryotes > Bacteria > Chlamydiota > Chlamydia)
Derived from the reference map by orthology, which does not show that the pathway is active here.

Reaction sequence 1 (genes listed for only part of it):
1. Malonyl-[acyl-carrier protein] => Malonyl-[acp] methyl ester. Reaction R09543. No gene is listed for this step.
2. Malonyl-[acp] methyl ester => 3-Ketoglutaryl-[acp] methyl ester. Malonyl-[acp] methyl ester + Malonyl-[acyl-carrier protein] <=> 3-Ketoglutaryl-[acp] methyl ester + CO2 + Acyl-carrier protein (R10115, EC 2.3.1.179). Catalysed by 3-oxoacyl-[acyl-carrier-protein] synthase II: CTLFINAL_00745.
3. 3-Ketoglutaryl-[acp] methyl ester => 3-Hydroxyglutaryl-[acp] methyl ester. 3-Ketoglutaryl-[acp] methyl ester + NADPH + H+ <=> 3-Hydroxyglutaryl-[acp] methyl ester + NADP+ (R10116, EC 1.1.1.100). Catalysed by 3-oxoacyl-[acyl-carrier protein] reductase: CTLFINAL_02570.
4. 3-Hydroxyglutaryl-[acp] methyl ester => Enoylglutaryl-[acp] methyl ester. 3-Hydroxyglutaryl-[acp] methyl ester <=> Enoylglutaryl-[acp] methyl ester + H2O (R10117, EC 4.2.1.59). Catalysed by 3-hydroxyacyl-[acyl-carrier-protein] dehydratase: CTLFINAL_04145.
5. Enoylglutaryl-[acp] methyl ester => Glutaryl-[acp] methyl ester. Enoylglutaryl-[acp] methyl ester + NADPH + H+ <=> Glutaryl-[acp] methyl ester + NADP+ (R10118, EC 1.3.1.10). Catalysed by enoyl-[acyl-carrier protein] reductase I: CTLFINAL_01890.
6. Glutaryl-[acp] methyl ester => 3-Ketopimeloyl-[acp] methyl ester. Glutaryl-[acp] methyl ester + Malonyl-[acyl-carrier protein] <=> 3-Ketopimeloyl-[acp] methyl ester + CO2 + Acyl-carrier protein (R10119, EC 2.3.1.179). Catalysed by 3-oxoacyl-[acyl-carrier-protein] synthase II: CTLFINAL_00745.
7. 3-Ketopimeloyl-[acp] methyl ester => 3-Hydroxypimeloyl-[acp] methyl ester. 3-Ketopimeloyl-[acp] methyl ester + NADPH + H+ <=> 3-Hydroxypimeloyl-[acp] methyl ester + NADP+ (R10120, EC 1.1.1.100). Catalysed by 3-oxoacyl-[acyl-carrier protein] reductase: CTLFINAL_02570.
8. 3-Hydroxypimeloyl-[acp] methyl ester => Enoylpimeloyl-[acp] methyl ester. 3-Hydroxypimeloyl-[acp] methyl ester <=> Enoylpimeloyl-[acp] methyl ester + H2O (R10121, EC 4.2.1.59). Catalysed by 3-hydroxyacyl-[acyl-carrier-protein] dehydratase: CTLFINAL_04145.
9. Enoylpimeloyl-[acp] methyl ester => Pimeloyl-[acyl-carrier protein] methyl ester. Enoylpimeloyl-[acp] methyl ester + NADPH + H+ <=> Pimeloyl-[acyl-carrier protein] methyl ester + NADP+ (R10122, EC 1.3.1.10). Catalysed by enoyl-[acyl-carrier protein] reductase I: CTLFINAL_01890.
10. Pimeloyl-[acyl-carrier protein] methyl ester => Pimeloyl-[acyl-carrier protein]. Reaction R09725. No gene is listed for this step.

Further reactions:
  Biotin => Biotinyl-5'-AMP. ATP + Biotin <=> Diphosphate + Biotinyl-5'-AMP (R01074, EC 6.3.4.15). Catalysed by BirA family transcriptional regulator, biotin operon repressor / biotin---[acetyl-CoA-carboxylase] ligase: CTLFINAL_00505.
  Biotinyl-5'-AMP => Holo-[carboxylase]. Biotinyl-5'-AMP + Apo-[carboxylase] <=> AMP + Holo-[carboxylase] (R05145, EC 6.3.4.15). Catalysed by BirA family transcriptional regulator, biotin operon repressor / biotin---[acetyl-CoA-carboxylase] ligase: CTLFINAL_00505.

This pathway is Biotin metabolism - Chlamydia trachomatis L2/434/Bu(f).
KEGG pathway ctlf00780
Class: Metabolism > Metabolism of cofactors and vitamins

Biotin (vitamin H or vitamin B7) is the essential cofactor of biotin-dependent carboxylases, such as pyruvate carboxylase and acetyl-CoA carboxylase. Mammals cannot synthesize biotin, while in bacteria, fungi, and plants it is synthesized from pimelate thioester through different pathways. In E. coli and many organisms, pimelate thioester is derived from malonyl-ACP. The pathway starts with the methylation to malonyl-ACP methyl ester, followed by the fatty acid chain elongation cycle to form pimeloyl-ACP methyl ester, which is then demethylated to form pimeloyl-ACP. Pimeloyl-ACP is converted to biotin through the final four steps in the biotin bicyclic ring assembly, which are conserved among biotin-producing organisms. In B. subtilis, biotin is derived from pimeloyl-ACP formed by oxidative cleavage of long-chain acyl-ACPs. Some bacteria synthesize biotin from pimeloyl-CoA derived from pimelate. Biotin is covalently attached to biotin-dependent carboxylase by biotin protein ligase, also known as holocarboxylase synthase in mammals, to form an active holocarboxylase. After degradation of the biotinylated carboxylase into biocytin, it is further degraded by biotinidase to release free biotin, which is recycled in holocarboxylase synthesis. Biotin is catabolized by beta-oxidation of the valeric acid side chain or oxidation of sulfur in the heterocyclic ring.
